A KEGG organism pathway
Organism: Mycobacteroides abscessus ATCC 19977 (Prokaryotes > Bacteria > Actinomycetota > Mycobacteroides)
Derived from the reference map by orthology, which does not show that the pathway is active here.

Reactions:
- Digalactosylceramide => Galactosylceramide. Digalactosylceramide + H2O <=> Galactosylceramide + D-Galactose (R04019, EC 3.2.1.22). Catalysed by alpha-galactosidase: MAB_4303.
- alpha-D-Galactosyl-(1->4)-beta-D-galactosyl-(1->4)-beta-D-glucosyl-(1<->1)-ceramide => Lactosylceramide. alpha-D-Galactosyl-(1->4)-beta-D-galactosyl-(1->4)-beta-D-glucosyl-(1<->1)-ceramide + H2O <=> D-Galactose + Lactosylceramide (R03618, EC 3.2.1.22). Catalysed by alpha-galactosidase: MAB_4303.

Name of this pathway: Sphingolipid metabolism - Mycobacteroides abscessus ATCC 19977
KEGG pathway mab00600
Class: Metabolism > Lipid metabolism
